A KEGG organism pathway
Organism: Biomphalaria glabrata (bloodfluke planorb) (Eukaryotes > Animals > other Protostomes > Mollusks)
Projected from a reference pathway through KEGG orthologs, so not all of it need apply to this organism.
Only part of this genome's gene assignments is listed here. (part 8 of 10)

[Further reactions]
* NAD+ <=> Nicotinamide. NAD+ + Protein N6-acetyl-L-lysine + H2O <=> Nicotinamide + Protein lysine + O-Acetyl-ADP-ribose + H+ (R10634, EC 2.3.1.286). Catalysed by NAD-dependent protein deacetylase sirtuin 1: 106055258; NAD-dependent protein deacetylase/lipoamidase sirtuin 4: 106074242; NAD-dependent protein deacetylase sirtuin 5: 106061534; NAD-dependent protein deacetylase sirtuin 6: 106060046, 106073429; NAD-dependent protein deacetylase sirtuin 7: 106067692.
* NAD+ <=> NADP+. NADPH + NAD+ + H+ <=> NADP+ + NADH + H+ (R13176, EC 7.1.1.1). Catalysed by proton-translocating NAD(P)+ transhydrogenase: 106071127.
* dGDP <=> dGTP. dGTP + Pyruvate <=> dGDP + Phosphoenolpyruvate (R01858, EC 2.7.1.40). Catalysed by pyruvate kinase: 106069831, 106072351.
* dGDP <=> dGMP. ATP + dGMP <=> ADP + dGDP (R02090, EC 2.7.4.8). Catalysed by guanylate kinase: 106068790.
* dCDP <=> dCMP. ATP + dCMP <=> ADP + dCDP (R01665, EC 2.7.4.14). Catalysed by UMP-CMP kinase: 106070877.
* dCDP <=> dCMP. dCDP + H2O <=> dCMP + Orthophosphate (R01667, EC 3.6.1.12). Catalysed by dCTP diphosphatase: 106053030.
* Links Enzyme N6-(lipoyl)lysine + 4-Methyl-2-oxopentanoate and [Dihydrolipoyllysine-residue (2-methylpropanoyl)transferase] S-(3-methylbutanoyl)dihydrolipoyllysine. 4-Methyl-2-oxopentanoate + Enzyme N6-(lipoyl)lysine <=> [Dihydrolipoyllysine-residue (2-methylpropanoyl)transferase] S-(3-methylbutanoyl)dihydrolipoyllysine + CO2 (R01702, EC 1.2.4.4). Catalysed by 2-oxoisovalerate dehydrogenase E1 component subunit alpha: 106055402; 2-oxoisovalerate dehydrogenase E1 component subunit beta: 106060408.
* Oxalate <=> Oxalyl-CoA. ATP + Oxalate + CoA <=> AMP + Diphosphate + Oxalyl-CoA (R01558, EC 6.2.1.8). Catalysed by oxalate---CoA ligase: 106070562.
* 4-Guanidinobutanamide <=> 4-Guanidinobutanoate. 4-Guanidinobutanamide + H2O <=> 4-Guanidinobutanoate + Ammonia (R03180, EC 3.5.1.4). Catalysed by amidase: 106075967.
* 4-Aminobutanoate <=> Homocarnosine. Homocarnosine + H2O <=> 4-Aminobutanoate + L-Histidine (R01992, EC 3.4.13.18). Catalysed by cytosolic nonspecific dipeptidase: 106050636.
* 4-Guanidinobutanoate <=> 4-Aminobutanoate. 4-Guanidinobutanoate + H2O <=> 4-Aminobutanoate + Urea (R01990, EC 3.5.3.7). Catalysed by taurocyamine/4-guanidinobutanoate/3-guanidinopropanoate hydrolase: 106050379.
* D-Arginine <=> 5-Guanidino-2-oxopentanoate. D-Arginine + H2O + Oxygen <=> 5-Guanidino-2-oxopentanoate + Ammonia + Hydrogen peroxide (R02923, EC 1.4.3.3). Catalysed by D-amino-acid oxidase: 106062007.
* Pyridoxal phosphate <=> Pyridoxamine phosphate. Pyridoxamine phosphate + H2O + Oxygen <=> Pyridoxal phosphate + Ammonia + Hydrogen peroxide (R00277, EC 1.4.3.5). Catalysed by pyridoxamine 5'-phosphate oxidase: 106065920.
* Pyridoxamine phosphate <=> Pyridoxamine. ATP + Pyridoxamine <=> ADP + Pyridoxamine phosphate (R02493, EC 2.7.1.35). Catalysed by pyridoxine kinase: 106076717.
* Pyridoxamine phosphate <=> Pyridoxamine. Pyridoxamine + Orthophosphate <=> Pyridoxamine phosphate + H2O (R02494, EC 3.1.3.74). Catalysed by pyridoxal phosphate phosphatase PHOSPHO2: 106060471.
* D-Gluconic acid <=> D-Glucono-1,5-lactone. D-Glucono-1,5-lactone + H2O <=> D-Gluconic acid (R01519, EC 3.1.1.17). Catalysed by gluconolactonase: 106059244.
* D-Gluconic acid <=> 6-Phospho-D-gluconate. ATP + D-Gluconic acid <=> ADP + 6-Phospho-D-gluconate (R01737, EC 2.7.1.12). Catalysed by gluconokinase: 106073613.
* O-Phospho-L-serine <=> L-Cysteine. O-Phospho-L-serine + Hydrogen sulfide <=> L-Cysteine + Orthophosphate (R07274, EC 2.5.1.47). Catalysed by cysteine synthase: 106061328.
* Tryptamine <=> Indole-3-acetaldehyde. Tryptamine + H2O + Oxygen <=> Indole-3-acetaldehyde + Ammonia + Hydrogen peroxide (R02173, EC 1.4.3.22, 1.4.3.4). Catalysed by monoamine oxidase: 106053488, 106057708, 106073078; diamine oxidase: 106051633, 106051897, 106051898, 106055791, 106065387, 106072430, 106074955, 106079478.
* 17alpha-Hydroxyprogesterone <=> Androstenedione. 17alpha-Hydroxyprogesterone + [Reduced NADPH---hemoprotein reductase] + Oxygen <=> Androstenedione + Acetate + [Oxidized NADPH---hemoprotein reductase] + H2O (R08518, EC 1.14.14.32). Catalysed by steroid 17alpha-monooxygenase / 17alpha-hydroxyprogesterone deacetylase: 106073674.
* 11beta-Hydroxyandrost-4-ene-3,17-dione <=> Adrenosterone. 11beta-Hydroxyandrost-4-ene-3,17-dione + NADP+ <=> Adrenosterone + NADPH + H+ (R04758, EC 1.1.1.146). Catalysed by corticosteroid 11-beta-dehydrogenase isozyme 1: 106076379.
* Androsterone <=> 5alpha-Androstane-3,17-dione. Androsterone + NAD+ <=> 5alpha-Androstane-3,17-dione + NADH + H+ (R02476, EC 1.1.1.239). Catalysed by 17beta-estradiol 17-dehydrogenase / all-trans-retinol dehydrogenase (NAD+) / 3alpha(17beta)-hydroxysteroid dehydrogenase (NAD+): 106069124.
* Androsterone <=> Androsterone glucuronide. Androsterone + UDP-glucuronate <=> Androsterone glucuronide + UDP (R02478, EC 2.4.1.17). Catalysed by glucuronosyltransferase: 106050234, 106050632, 106050670, 106052559, 106053321, 106054030, 106058445, 106061084, 106062508, 106063962, 106063964, 106068208.
* Estrone <=> Estradiol-17beta. Estradiol-17beta + NAD+ <=> Estrone + NADH + H+ (R02352, EC 1.1.1.62). Catalysed by 17beta-estradiol 17-dehydrogenase / very-long-chain 3-oxoacyl-CoA reductase: 106073897; 17beta-estradiol 17-dehydrogenase / all-trans-retinol dehydrogenase (NAD+) / 3alpha(17beta)-hydroxysteroid dehydrogenase (NAD+): 106069124; 17beta-estradiol 17-dehydrogenase / 3alpha(17beta)-hydroxysteroid dehydrogenase (NAD+) / 3-oxoacyl-[acyl-carrier protein] reductase alpha subunit: 106059170; 17beta-estradiol 17-dehydrogenase / 3beta-hydroxysteroid 3-dehydrogenase: 106062648.
* Estriol <=> 16alpha-Hydroxyestrone. Estriol + NAD+ <=> 16alpha-Hydroxyestrone + NADH + H+ (R04681, EC 1.1.1.62). Catalysed by 17beta-estradiol 17-dehydrogenase / very-long-chain 3-oxoacyl-CoA reductase: 106073897; 17beta-estradiol 17-dehydrogenase / all-trans-retinol dehydrogenase (NAD+) / 3alpha(17beta)-hydroxysteroid dehydrogenase (NAD+): 106069124; 17beta-estradiol 17-dehydrogenase / 3alpha(17beta)-hydroxysteroid dehydrogenase (NAD+) / 3-oxoacyl-[acyl-carrier protein] reductase alpha subunit: 106059170; 17beta-estradiol 17-dehydrogenase / 3beta-hydroxysteroid 3-dehydrogenase: 106062648.
* Estriol <=> 16alpha-Hydroxyestrone. Estriol + NADP+ <=> 16alpha-Hydroxyestrone + NADPH + H+ (R04682, EC 1.1.1.62). Catalysed by 17beta-estradiol 17-dehydrogenase / very-long-chain 3-oxoacyl-CoA reductase: 106073897; 17beta-estradiol 17-dehydrogenase / all-trans-retinol dehydrogenase (NAD+) / 3alpha(17beta)-hydroxysteroid dehydrogenase (NAD+): 106069124; 17beta-estradiol 17-dehydrogenase / 3alpha(17beta)-hydroxysteroid dehydrogenase (NAD+) / 3-oxoacyl-[acyl-carrier protein] reductase alpha subunit: 106059170; 17beta-estradiol 17-dehydrogenase / 3beta-hydroxysteroid 3-dehydrogenase: 106062648.
* Estrone <=> Estradiol-17beta. Estradiol-17beta + NADP+ <=> Estrone + NADPH + H+ (R02353, EC 1.1.1.62). Catalysed by 17beta-estradiol 17-dehydrogenase / very-long-chain 3-oxoacyl-CoA reductase: 106073897; 17beta-estradiol 17-dehydrogenase / all-trans-retinol dehydrogenase (NAD+) / 3alpha(17beta)-hydroxysteroid dehydrogenase (NAD+): 106069124; 17beta-estradiol 17-dehydrogenase / 3alpha(17beta)-hydroxysteroid dehydrogenase (NAD+) / 3-oxoacyl-[acyl-carrier protein] reductase alpha subunit: 106059170; 17beta-estradiol 17-dehydrogenase / 3beta-hydroxysteroid 3-dehydrogenase: 106062648.
* Thymine <=> Thymidine. Thymidine + Orthophosphate <=> Thymine + 2-Deoxy-D-ribose 1-phosphate (R01570, EC 2.4.2.4). Catalysed by thymidine phosphorylase: 106050934.
* Thymidine <=> dTMP. ATP + Thymidine <=> ADP + dTMP (R01567, EC 2.7.1.21). Catalysed by thymidine kinase: 106062559, 106069127, 106079252.
* dTMP <=> dTDP. dTDP + H2O <=> dTMP + Orthophosphate (R02092, EC 3.6.1.5). Catalysed by apyrase: 106068536.
* dTDP <=> dTTP. dTTP + H2O <=> dTDP + Orthophosphate (R02095, EC 3.6.1.5). Catalysed by apyrase: 106068536.
* Thymidine <=> dTMP. dTMP + H2O <=> Thymidine + Orthophosphate (R01569, EC 3.1.3.5, 3.1.3.89). Catalysed by 5'-nucleotidase: 106057018, 106073328, 106078667; 5'-deoxynucleotidase: 106055569, 106069313; 5'-nucleotidase: 106053533.
* Biotin <=> Biotinyl-5'-AMP. ATP + Biotin <=> Diphosphate + Biotinyl-5'-AMP (R01074, EC 6.3.4.10, 6.3.4.11, 6.3.4.15, 6.3.4.9). Catalysed by biotin---protein ligase: 106068018.
* Biotinyl-5'-AMP <=> Holo-[carboxylase]. Biotinyl-5'-AMP + Apo-[carboxylase] <=> AMP + Holo-[carboxylase] (R05145, EC 6.3.4.10, 6.3.4.11, 6.3.4.15, 6.3.4.9). Catalysed by biotin---protein ligase: 106068018.
* Urea <=> HCO3-. Urea + 2 H2O <=> HCO3- + 2 Ammonia (R13420, EC 3.5.1.5). Catalysed by urease: 106062876.
* HCO3- <=> CO2. HCO3- + H+ <=> CO2 + H2O (R10092, EC 4.2.1.1). Catalysed by carbonic anhydrase: 106062931; carbonic anhydrase 2: 106062110; carbonic anhydrase 4: 106060362, 106062933, 106070263.
* Starch <=> alpha-D-Glucose. Starch + H2O <=> D-Glucose + Starch (R01790, EC 3.2.1.3). Catalysed by maltase-glucoamylase: 106063545.
* Starch <=> Dextrin. Starch <=> Dextrin + Maltose (R02112, EC 3.2.1.1). Catalysed by alpha-amylase: 106070056, 106078065, 106080281.
* Maltodextrin <=> Maltose. Maltodextrin + H2O <=> Maltose (R11262, EC 3.2.1.1). Catalysed by alpha-amylase: 106070056, 106078065, 106080281.
* Maltose <=> D-Glucose. Maltose + H2O <=> 2 D-Glucose (R00028, EC 3.2.1.20). Catalysed by alpha-glucosidase: 106051155, 106051398; maltase-glucoamylase: 106063545; lysosomal alpha-glucosidase: 106077161.
* 6-Pyruvoyltetrahydropterin <=> 6-Lactoyl-5,6,7,8-tetrahydropterin. 6-Lactoyl-5,6,7,8-tetrahydropterin + NADP+ <=> 6-Pyruvoyltetrahydropterin + NADPH + H+ (R04285, EC 1.1.1.184, 1.1.1.21). Catalysed by aldehyde reductase: 106050775; carbonyl reductase 1: 106057936, 106063805, 106063807, 106069432.
* 6-Lactoyl-5,6,7,8-tetrahydropterin <=> Tetrahydrobiopterin. Tetrahydrobiopterin + NADP+ <=> 6-Lactoyl-5,6,7,8-tetrahydropterin + NADPH + H+ (R01813, EC 1.1.1.153). Catalysed by sepiapterin reductase: 106078333.
* Tetrahydrobiopterin <=> Dihydrobiopterin. Dihydrobiopterin + NADH + H+ <=> Tetrahydrobiopterin + NAD+ (R01793, EC 1.5.1.34). Catalysed by dihydropteridine reductase: 106070483.
* 7,8-Dihydrobiopterin <=> Sepiapterin. 7,8-Dihydrobiopterin + NADP+ <=> Sepiapterin + NADPH + H+ (R02975, EC 1.1.1.153, 1.1.1.184). Catalysed by sepiapterin reductase: 106078333; carbonyl reductase 1: 106057936, 106063805, 106063807, 106069432.
* Tetrahydrobiopterin <=> Dihydrobiopterin. Dihydrobiopterin + NADPH + H+ <=> Tetrahydrobiopterin + NADP+ (R01794, EC 1.5.1.34). Catalysed by dihydropteridine reductase: 106070483.
* 4a-Hydroxytetrahydrobiopterin <=> Dihydrobiopterin. 4a-Hydroxytetrahydrobiopterin <=> Dihydrobiopterin + H2O (R04734, EC 4.2.1.96). Catalysed by 4a-hydroxytetrahydrobiopterin dehydratase: 106059880.
* Tetrahydrobiopterin <=> 4a-Hydroxytetrahydrobiopterin. L-Tyrosine + Tetrahydrobiopterin + Oxygen <=> 3,4-Dihydroxy-L-phenylalanine + 4a-Hydroxytetrahydrobiopterin (R07212, EC 1.14.16.2). Catalysed by tyrosine 3-monooxygenase: 106070594.
* Tetrahydrobiopterin <=> 4a-Hydroxytetrahydrobiopterin. L-Tryptophan + Tetrahydrobiopterin + Oxygen <=> 5-Hydroxy-L-tryptophan + 4a-Hydroxytetrahydrobiopterin (R07213, EC 1.14.16.4). Catalysed by tryptophan 5-monooxygenase: 106070864.
* Tetrahydrobiopterin <=> 6-(1'-Hydroxy-2'-oxopropyl)-tetrahydropterin. Tetrahydrobiopterin + NADP+ <=> 6-(1'-Hydroxy-2'-oxopropyl)-tetrahydropterin + NADPH + H+ (R11764, EC 1.1.1.21). Catalysed by aldehyde reductase: 106050775.
* 6-(1'-Hydroxy-2'-oxopropyl)-tetrahydropterin <=> 6-Pyruvoyltetrahydropterin. 6-(1'-Hydroxy-2'-oxopropyl)-tetrahydropterin + NADP+ <=> 6-Pyruvoyltetrahydropterin + NADPH + H+ (R11763, EC 1.1.1.153). Catalysed by sepiapterin reductase: 106078333.
* N-Acetylneuraminate <=> N-Acetyl-D-mannosamine. N-Acetylneuraminate <=> N-Acetyl-D-mannosamine + Pyruvate (R01811, EC 4.1.3.3). Catalysed by N-acetylneuraminate lyase: 106066007.
* Tyramine <=> 4-Hydroxyphenylacetaldehyde. Tyramine + H2O + Oxygen <=> 4-Hydroxyphenylacetaldehyde + Ammonia + Hydrogen peroxide (R02382, EC 1.4.3.4). Catalysed by monoamine oxidase: 106053488, 106057708, 106073078.
* Very-long-chain acyl-CoA <=> Very-long-chain trans-2,3-dehydroacyl-CoA. Very-long-chain acyl-CoA + NADP+ <=> Very-long-chain trans-2,3-dehydroacyl-CoA + NADPH + H+ (R10828, EC 1.3.1.93). Catalysed by very-long-chain enoyl-CoA reductase: 106077618.
* Sphinganine <=> Sphinganine 1-phosphate. ATP + Sphinganine <=> ADP + Sphinganine 1-phosphate (R02976, EC 2.7.1.91). Catalysed by sphingosine kinase: 106058011.
* Sphinganine 1-phosphate <=> Ethanolamine phosphate. Sphinganine 1-phosphate <=> Ethanolamine phosphate + Hexadecanal (R02464, EC 4.1.2.27). Catalysed by sphinganine-1-phosphate aldolase: 106056473.
* Ethanolamine phosphate <=> Acetaldehyde. Ethanolamine phosphate + H2O <=> Acetaldehyde + Ammonia + Orthophosphate (R00748, EC 4.2.3.2). Catalysed by ethanolamine-phosphate phospho-lyase: 106054843.
* Sphinganine <=> Dihydroceramide. Dihydroceramide + H2O <=> Fatty acid + Sphinganine (R06518, EC 3.5.1.23). Catalysed by acid ceramidase: 106058418, 106058424; neutral ceramidase: 106078246.
* Sphinganine <=> Sphinganine 1-phosphate. Sphinganine 1-phosphate + H2O <=> Sphinganine + Orthophosphate (R06520, EC 3.1.3.4). Catalysed by phospholipid phosphatase: 106059929, 106062471, 106067304, 106067306, 106074124; sphingosine-1-phosphate phosphatase 1: 106069578.
* Phytosphingosine <=> Phytoceramide. Phytoceramide + H2O <=> Fatty acid + Phytosphingosine (R06528, EC 3.5.1.23). Catalysed by acid ceramidase: 106058418, 106058424; neutral ceramidase: 106078246.
* N-Acylsphingosine <=> Sphingosine. Acyl-CoA + Sphingosine <=> CoA + N-Acylsphingosine (R01496, EC 2.3.1.291, 2.3.1.297, 2.3.1.298). Catalysed by sphingoid base N-palmitoyltransferase: 106074898; very-long-chain ceramide synthase / ultra-long-chain ceramide synthase: 106074897.
* Sphingosine <=> Sphingosine 1-phosphate. Sphingosine 1-phosphate + H2O <=> Sphingosine + Orthophosphate (R06521, EC 3.1.3.4). Catalysed by phospholipid phosphatase: 106059929, 106062471, 106067304, 106067306, 106074124; sphingosine-1-phosphate phosphatase 1: 106069578.
* Sphingosine <=> Psychosine. Psychosine + H2O <=> D-Galactose + Sphingosine (R13179, EC 3.2.1.46). Catalysed by galactosylceramidase: 106063876.
* N-Acylsphingosine <=> Glucosylceramide. Glucosylceramide + H2O <=> D-Glucose + N-Acylsphingosine (R01498, EC 3.2.1.45). Catalysed by glucosylceramidase: 106079726; non-lysosomal glucosylceramidase: 106066526.
* N-Acylsphingosine <=> Sphingomyelin. Sphingomyelin + H2O <=> N-Acylsphingosine + Choline phosphate (R02541, EC 3.1.4.12). Catalysed by sphingomyelin phosphodiesterase: 106067721; sphingomyelin phosphodiesterase 2: 106056418; sphingomyelin phosphodiesterase 3: 106059368; sphingomyelin phosphodiesterase 4: 106068403.
* N-Acylsphingosine <=> Galactosylceramide. Galactosylceramide + H2O <=> D-Galactose + N-Acylsphingosine (R03617, EC 3.2.1.46). Catalysed by galactosylceramidase: 106063876.
* N-Acylsphingosine <=> Ceramide 1-phosphate. Ceramide 1-phosphate + H2O <=> N-Acylsphingosine + Orthophosphate (R06522, EC 3.1.3.4). Catalysed by phospholipid phosphatase: 106059929, 106062471, 106067304, 106067306, 106074124; sphingosine-1-phosphate phosphatase 1: 106069578.
* S-(Hydroxymethyl)glutathione <=> S-Formylglutathione. S-(Hydroxymethyl)glutathione + NAD+ <=> S-Formylglutathione + NADH + H+ (R06983, EC 1.1.1.284). Catalysed by S-(hydroxymethyl)glutathione dehydrogenase / alcohol dehydrogenase: 106073730.
* (GlcNAc)2 (Man)5 (Asn)1 <=> (GlcNAc)3 (Man)5 (Asn)1. UDP-N-acetyl-D-glucosamine + G00012 <=> UDP + G00013 (R05983, EC 2.4.1.101). Catalysed by alpha-1,3-mannosyl-glycoprotein beta-1,2-N-acetylglucosaminyltransferase: 106069718.
* (GalNAc)2 (GlcA)1 (S)2 <=> DWA-2. G12336 + H2O <=> DWA-2 + N-Acetylgalactosamine 4-sulfate (R07825, EC 3.2.1.35). Catalysed by hyaluronoglucosaminidase: 106057545.
* Dopamine <=> 3,4-Dihydroxyphenylacetaldehyde. Dopamine + H2O + Oxygen <=> 3,4-Dihydroxyphenylacetaldehyde + Ammonia + Hydrogen peroxide (R04300, EC 1.4.3.4). Catalysed by monoamine oxidase: 106053488, 106057708, 106073078.
* 3-Methoxytyramine <=> 3-Methoxy-4-hydroxyphenylacetaldehyde. 3-Methoxytyramine + H2O + Oxygen <=> 3-Methoxy-4-hydroxyphenylacetaldehyde + Hydrogen peroxide + Ammonia (R04890, EC 1.4.3.4). Catalysed by monoamine oxidase: 106053488, 106057708, 106073078.
* gamma-L-Glutamyl-L-cysteine <=> 5-Oxoproline + L-Cysteine (R02743, EC 4.3.2.9). Catalysed by gamma-glutamylcyclotransferase: 106069361.
* 5-Oxoproline <=> L-Glutamate. ATP + 5-Oxoproline + 2 H2O <=> ADP + Orthophosphate + L-Glutamate (R00251, EC 3.5.2.9). Catalysed by 5-oxoprolinase (ATP-hydrolysing): 106059948.
* Propanoate <=> Propanoyl-CoA. ATP + Propanoate + CoA <=> AMP + Diphosphate + Propanoyl-CoA (R00925, EC 6.2.1.17). Catalysed by propionyl-CoA synthetase: 106071054.
* D-Tagatose 6-phosphate <=> D-Tagatose 1,6-bisphosphate. D-Tagatose 6-phosphate + ATP <=> D-Tagatose 1,6-bisphosphate + ADP (R03236, EC 2.7.1.11). Catalysed by 6-phosphofructokinase 1: 106056662, 106060056.
* D-Tagatose 6-phosphate <=> D-Tagatose 1,6-bisphosphate. CTP + D-Tagatose 6-phosphate <=> CDP + D-Tagatose 1,6-bisphosphate (R03237, EC 2.7.1.11). Catalysed by 6-phosphofructokinase 1: 106056662, 106060056.
* D-Tagatose 6-phosphate <=> D-Tagatose 1,6-bisphosphate. UTP + D-Tagatose 6-phosphate <=> UDP + D-Tagatose 1,6-bisphosphate (R03238, EC 2.7.1.11). Catalysed by 6-phosphofructokinase 1: 106056662, 106060056.
* D-Tagatose 6-phosphate <=> D-Tagatose 1,6-bisphosphate. ITP + D-Tagatose 6-phosphate <=> IDP + D-Tagatose 1,6-bisphosphate (R03239, EC 2.7.1.11). Catalysed by 6-phosphofructokinase 1: 106056662, 106060056.
* D-myo-Inositol 1,4,5-trisphosphate <=> 1D-myo-Inositol 1,4-bisphosphate. D-myo-Inositol 1,4,5-trisphosphate + H2O <=> 1D-myo-Inositol 1,4-bisphosphate + Orthophosphate (R03394, EC 3.1.3.56). Catalysed by inositol polyphosphate 5-phosphatase INPP5A: 106053439; inositol polyphosphate 5-phosphatase INPP5J/K: 106056213.
* 1D-myo-Inositol 1,4-bisphosphate <=> myo-Inositol 4-phosphate. 1D-myo-Inositol 1,4-bisphosphate + H2O <=> myo-Inositol 4-phosphate + Orthophosphate (R03393, EC 3.1.3.57). Catalysed by inositol polyphosphate 1-phosphatase: 106072619.
* myo-Inositol 4-phosphate <=> myo-Inositol. myo-Inositol 4-phosphate + H2O <=> myo-Inositol + Orthophosphate (R01186, EC 3.1.3.25). Catalysed by myo-inositol-1(or 4)-monophosphatase: 106069551.
* D-myo-Inositol 1,4,5-trisphosphate <=> 1D-myo-Inositol 1,3,4,5-tetrakisphosphate. 1D-myo-Inositol 1,3,4,5-tetrakisphosphate + H2O <=> D-myo-Inositol 1,4,5-trisphosphate + Orthophosphate (R03434, EC 3.1.3.62). Catalysed by multiple inositol-polyphosphate phosphatase / 2,3-bisphosphoglycerate 3-phosphatase: 106058145.
* 1D-myo-Inositol 1,3,4,5-tetrakisphosphate <=> 1D-myo-Inositol 1,3,4-trisphosphate. ATP + 1D-myo-Inositol 1,3,4-trisphosphate <=> ADP + 1D-myo-Inositol 1,3,4,5-tetrakisphosphate (R03428, EC 2.7.1.159). Catalysed by inositol-1,3,4-trisphosphate 5/6-kinase / inositol-tetrakisphosphate 1-kinase: 106055341.
* D-myo-Inositol 1,4,5-trisphosphate <=> 1D-myo-Inositol 1,4,5,6-tetrakisphosphate. ATP + D-myo-Inositol 1,4,5-trisphosphate <=> ADP + 1D-myo-Inositol 1,4,5,6-tetrakisphosphate (R05800, EC 2.7.1.151). Catalysed by inositol-polyphosphate multikinase: 106065597.
* 1D-myo-Inositol 1,4,5,6-tetrakisphosphate <=> 1D-myo-Inositol 1,3,4,5,6-pentakisphosphate. ATP + 1D-myo-Inositol 1,4,5,6-tetrakisphosphate <=> ADP + 1D-myo-Inositol 1,3,4,5,6-pentakisphosphate (R05801, EC 2.7.1.151). Catalysed by inositol-polyphosphate multikinase: 106065597.
* Putrescine <=> 4-Aminobutyraldehyde. Putrescine + Oxygen + H2O <=> 4-Aminobutyraldehyde + Ammonia + Hydrogen peroxide (R01151, EC 1.4.3.22). Catalysed by diamine oxidase: 106051633, 106051897, 106051898, 106055791, 106065387, 106072430, 106074955, 106079478.
* 4-Aminobutyraldehyde <=> 4-Aminobutanoate. 4-Aminobutyraldehyde + NADP+ + H2O <=> 4-Aminobutanoate + NADPH + H+ (R01986, EC 1.2.1.3). Catalysed by aldehyde dehydrogenase (NAD+): 106060554, 106073690, 106078329; aldehyde dehydrogenase family 9 member A1: 106072008; aldehyde dehydrogenase family 7 member A1: 106079896.
* 4-Aminobutyraldehyde <=> 4-Aminobutanoate. 4-Aminobutyraldehyde + NAD+ + H2O <=> 4-Aminobutanoate + NADH + H+ (R02549, EC 1.2.1.3). Catalysed by aldehyde dehydrogenase (NAD+): 106060554, 106073690, 106078329; aldehyde dehydrogenase family 9 member A1: 106072008; aldehyde dehydrogenase family 7 member A1: 106079896.
* Putrescine <=> N-Acetylputrescine. Acetyl-CoA + Putrescine <=> CoA + N-Acetylputrescine (R01154, EC 2.3.1.57). Catalysed by diamine N-acetyltransferase: 106055987.
* Spermidine <=> Putrescine. Spermidine + Oxygen + H2O <=> Putrescine + 3-Aminopropanal + Hydrogen peroxide (R09077, EC 1.5.3.17). Catalysed by polyamine oxidase: 106052168.
* 5-Hydroxy-L-tryptophan <=> 5-Hydroxy-N-formylkynurenine. 5-Hydroxy-L-tryptophan + Oxygen <=> 5-Hydroxy-N-formylkynurenine (R02702, EC 1.13.11.52). Catalysed by indoleamine 2,3-dioxygenase: 106056257, 106061361.
* 5-Hydroxy-N-formylkynurenine <=> 5-Hydroxykynurenine. 5-Hydroxy-N-formylkynurenine + H2O <=> 5-Hydroxykynurenine + Formate (R04911, EC 3.5.1.9). Catalysed by arylformamidase: 106060173.
* L-Noradrenaline <=> 3,4-Dihydroxymandelaldehyde. L-Noradrenaline + H2O + Oxygen <=> 3,4-Dihydroxymandelaldehyde + Ammonia + Hydrogen peroxide (R02532, EC 1.4.3.4). Catalysed by monoamine oxidase: 106053488, 106057708, 106073078.
* 3,4-Dihydroxymandelaldehyde <=> L-Adrenaline. L-Adrenaline + H2O + Oxygen <=> 3,4-Dihydroxymandelaldehyde + Methylamine + Hydrogen peroxide (R02919, EC 1.4.3.4). Catalysed by monoamine oxidase: 106053488, 106057708, 106073078.
* L-Metanephrine <=> 3-Methoxy-4-hydroxyphenylglycolaldehyde. L-Metanephrine + H2O + Oxygen <=> 3-Methoxy-4-hydroxyphenylglycolaldehyde + Hydrogen peroxide + Methylamine (R04894, EC 1.4.3.4). Catalysed by monoamine oxidase: 106053488, 106057708, 106073078.
* 3,4-Dihydroxymandelaldehyde <=> 3,4-Dihydroxyphenylethyleneglycol. 3,4-Dihydroxyphenylethyleneglycol + NAD+ <=> 3,4-Dihydroxymandelaldehyde + NADH + H+ (R04880, EC 1.1.1.1). Catalysed by S-(hydroxymethyl)glutathione dehydrogenase / alcohol dehydrogenase: 106073730.
* L-Normetanephrine <=> 3-Methoxy-4-hydroxyphenylglycolaldehyde. L-Normetanephrine + H2O + Oxygen <=> 3-Methoxy-4-hydroxyphenylglycolaldehyde + Ammonia + Hydrogen peroxide (R04893, EC 1.4.3.4). Catalysed by monoamine oxidase: 106053488, 106057708, 106073078.
* L-Glutamate 5-semialdehyde <=> L-Glutamate. L-Glutamate 5-semialdehyde + NAD+ + H2O <=> L-Glutamate + NADH + H+ (R00245, EC 1.2.1.88). Catalysed by 1-pyrroline-5-carboxylate dehydrogenase: 106054564.
* 3'-Phosphoadenylyl sulfate <=> Adenylyl sulfate. 3'-Phosphoadenylyl sulfate + H2O <=> Adenylyl sulfate + Orthophosphate (R00508, EC 3.1.3.7). Catalysed by 3'(2'), 5'-bisphosphate nucleotidase: 106056967; Golgi-resident PAP phosphatase: 106066115.
* D-Galactose <=> Galactitol. D-Galactose + NADH + H+ <=> Galactitol + NAD+ (R01093, EC 1.1.1.21). Catalysed by aldehyde reductase: 106050775.
* D-Galactose <=> Galactitol. D-Galactose + NADPH + H+ <=> Galactitol + NADP+ (R01095, EC 1.1.1.21). Catalysed by aldehyde reductase: 106050775.
* UDP-alpha-D-galactose <=> Lactose. UDP-alpha-D-galactose + D-Glucose <=> UDP + Lactose (R00503, EC 2.4.1.22). Catalysed by beta-1,4-galactosyltransferase 1: 106050436; beta-1,4-galactosyltransferase 2: 106050804, 106051360, 106055260, 106055625, 106056375, 106068703.
* Lactose <=> alpha-D-Glucose + D-Galactose. Lactose + H2O <=> alpha-D-Glucose + D-Galactose (R01678, EC 3.2.1.108, 3.2.1.23). Catalysed by lactase-phlorizin hydrolase: 106067751, 106069349, 106069463; beta-galactosidase: 106062646.
* 1-Alkyl-2-acylglycerol <=> 1-Alkyl-2-acylglycerophosphoethanolamine. CDP-ethanolamine + 1-Alkyl-2-acylglycerol <=> CMP + 1-Alkyl-2-acylglycerophosphoethanolamine (R06364, EC 2.7.8.1). Catalysed by ethanolaminephosphotransferase: 106060816; choline/ethanolamine phosphotransferase: 106078181.
* sn-Glycerol 3-phosphate <=> Glycerone phosphate. sn-Glycerol 3-phosphate + NAD+ <=> Glycerone phosphate + NADH + H+ (R00842, EC 1.1.1.8). Catalysed by glycerol-3-phosphate dehydrogenase (NAD+): 106068861.
* sn-Glycerol 3-phosphate <=> Glycerone phosphate. sn-Glycerol 3-phosphate + FAD <=> Glycerone phosphate + FADH2 (R00848, EC 1.1.5.3). Catalysed by glycerol-3-phosphate dehydrogenase: 106057278.
* Acylglycerone phosphate <=> O-Alkylglycerone phosphate. Acylglycerone phosphate + Long-chain alcohol <=> O-Alkylglycerone phosphate + Long-chain acid anion (R04311, EC 2.5.1.26). Catalysed by alkyldihydroxyacetonephosphate synthase: 106071255.
* 1-Alkyl-2-acetyl-sn-glycerol <=> 2-Acetyl-1-alkyl-sn-glycero-3-phosphocholine. CDP-choline + 1-Alkyl-2-acetyl-sn-glycerol <=> CMP + 2-Acetyl-1-alkyl-sn-glycero-3-phosphocholine (R04321, EC 2.7.8.2). Catalysed by choline/ethanolamine phosphotransferase: 106078181.
* 2-Acetyl-1-alkyl-sn-glycero-3-phosphocholine <=> 1-Organyl-2-lyso-sn-glycero-3-phosphocholine. Acetyl-CoA + 1-Organyl-2-lyso-sn-glycero-3-phosphocholine <=> CoA + 2-Acetyl-1-alkyl-sn-glycero-3-phosphocholine (R03437, EC 2.3.1.67). Catalysed by lysophosphatidylcholine acyltransferase / lyso-PAF acetyltransferase: 106077957.
* 1-Organyl-2-lyso-sn-glycero-3-phosphocholine <=> 1-Radyl-2-acyl-sn-glycero-3-phosphocholine. Acyl-CoA + 1-Organyl-2-lyso-sn-glycero-3-phosphocholine <=> CoA + 1-Radyl-2-acyl-sn-glycero-3-phosphocholine (R03438, EC 2.3.1.23). Catalysed by lysophosphatidylcholine acyltransferase / lyso-PAF acetyltransferase: 106077957.
* 1-Organyl-2-lyso-sn-glycero-3-phosphocholine <=> 1-Radyl-2-acyl-sn-glycero-3-phosphocholine. 1-Radyl-2-acyl-sn-glycero-3-phosphocholine + H2O <=> 1-Organyl-2-lyso-sn-glycero-3-phosphocholine + Carboxylate (R07387, EC 3.1.1.4). Catalysed by secretory phospholipase A2: 106050321, 106050350, 106051096, 106055097, 106057940, 106072631, 106074259, 106076932, 106077759; cytosolic phospholipase A2: 106074668; calcium-independent phospholipase A2: 106073292; HRAS-like suppressor 3: 106052945, 106068629.
* 2-Acetyl-1-alkyl-sn-glycero-3-phosphocholine <=> 1-Organyl-2-lyso-sn-glycero-3-phosphocholine. 2-Acetyl-1-alkyl-sn-glycero-3-phosphocholine + H2O <=> 1-Organyl-2-lyso-sn-glycero-3-phosphocholine + Acetate (R04452, EC 3.1.1.47). Catalysed by platelet-activating factor acetylhydrolase: 106074196; platelet-activating factor acetylhydrolase IB subunit alpha: 106053670; platelet-activating factor acetylhydrolase IB subunit beta/gamma: 106061178.
* 1,2-Diacyl-sn-glycerol <=> Phosphatidate. ATP + 1,2-Diacyl-sn-glycerol <=> ADP + Phosphatidate (R02240, EC 2.7.1.107). Catalysed by diacylglycerol kinase (ATP): 106051687, 106054868, 106066333, 106066884.
* N-Acetyl-D-glucosamine 6-phosphate <=> D-Glucosamine 6-phosphate. N-Acetyl-D-glucosamine 6-phosphate + H2O <=> D-Glucosamine 6-phosphate + Acetate (R02059, EC 3.5.1.25). Catalysed by N-acetylglucosamine-6-phosphate deacetylase: 106051203.
* cis-4-Hydroxy-D-proline <=> 1-Pyrroline-4-hydroxy-2-carboxylate. cis-4-Hydroxy-D-proline + Oxygen <=> 1-Pyrroline-4-hydroxy-2-carboxylate + Hydrogen peroxide (R04221, EC 1.4.3.3). Catalysed by D-amino-acid oxidase: 106062007.
* 3-(Methylthio)propanoate <=> 1,2-Dihydroxy-5-(methylthio)pent-1-en-3-one. 1,2-Dihydroxy-5-(methylthio)pent-1-en-3-one + Oxygen <=> 3-(Methylthio)propanoate + Formate + CO (R07363, EC 1.13.11.53). Catalysed by 1,2-dihydroxy-3-keto-5-methylthiopentene dioxygenase: 106065922.
* Phytic acid <=> 1-Diphosinositol pentakisphosphate. ATP + Phytic acid <=> ADP + 1-Diphosinositol pentakisphosphate (R05799, EC 2.7.4.24). Catalysed by inositol-hexakisphosphate/diphosphoinositol-pentakisphosphate 1-kinase: 106071338.
* 1-Diphosinositol pentakisphosphate <=> 1D-myo-Inositol 1,5-bis(diphosphate) 2,3,4,6-tetrakisphosphate. ATP + 1-Diphosinositol pentakisphosphate <=> ADP + 1D-myo-Inositol 1,5-bis(diphosphate) 2,3,4,6-tetrakisphosphate (R10548, EC 2.7.4.21). Catalysed by inositol-hexakisphosphate 5-kinase: 106067069.
* Phytic acid <=> 5-PP-InsP5. ATP + Phytic acid <=> ADP + 5-PP-InsP5 (R09087, EC 2.7.4.21). Catalysed by inositol-hexakisphosphate 5-kinase: 106067069.
* 5-PP-InsP5 <=> 1D-myo-Inositol 1,5-bis(diphosphate) 2,3,4,6-tetrakisphosphate. ATP + 5-PP-InsP5 <=> ADP + 1D-myo-Inositol 1,5-bis(diphosphate) 2,3,4,6-tetrakisphosphate (R08964, EC 2.7.4.24). Catalysed by inositol-hexakisphosphate/diphosphoinositol-pentakisphosphate 1-kinase: 106071338.
* 1-Acylglycerol <=> 1-Acyl-sn-glycerol 3-phosphate. ATP + 1-Acylglycerol <=> ADP + 1-Acyl-sn-glycerol 3-phosphate (R02757, EC 2.7.1.94). Catalysed by acylglycerol kinase: 106053627.
* 1-Acylglycerol <=> 1,2-Diacyl-sn-glycerol. Acyl-CoA + 1-Acylglycerol <=> CoA + 1,2-Diacyl-sn-glycerol (R03755, EC 2.3.1.22). Catalysed by 2-acylglycerol O-acyltransferase 2: 106076084.
* 1-Acylglycerol <=> 1,2-Diacyl-sn-glycerol. 2,3-Dehydroacyl-CoA + 1-Acylglycerol <=> CoA + 1,2-Diacyl-sn-glycerol (R03756, EC 2.3.1.22). Catalysed by 2-acylglycerol O-acyltransferase 2: 106076084.
* Globotriaosylceramide <=> Globoside. H2O + Globoside <=> N-Acetyl-D-galactosamine + Globotriaosylceramide (R05963, EC 3.2.1.52). Catalysed by hexosaminidase: 106055839, 106055840, 106061658, 106062637, 106064615, 106069853, 106078619, 106078626, 106078628.
* Globoside <=> Galactosylgloboside. UDP-D-galactose + Globoside <=> UDP + Galactosylgloboside (R05964, EC 2.4.1.-). Catalysed by beta-1,3-galactosyltransferase 5: 106055241, 106056364.
* GM2 <=> GM1. UDP-D-galactose + GM2 <=> UDP + GM1 (R05941, EC 2.4.1.62). Catalysed by ganglioside galactosyltransferase: 106051264.
* GM2 <=> GM1. GM1 + H2O <=> GM2 + D-Galactose (R06010, EC 3.2.1.23). Catalysed by beta-galactosidase: 106062646.
* GM3 <=> GM2. GM2 + H2O <=> GM3 + N-Acetyl-D-galactosamine (R06004, EC 3.2.1.52). Catalysed by hexosaminidase: 106055839, 106055840, 106061658, 106062637, 106064615, 106069853, 106078619, 106078626, 106078628.
* GD2 <=> GD1b. UDP-D-galactose + GD2 <=> UDP + GD1b (R05948, EC 2.4.1.62). Catalysed by ganglioside galactosyltransferase: 106051264.

This pathway is Metabolic pathways - Biomphalaria glabrata (bloodfluke planorb).
KEGG pathway bgt01100
